Tryptophan metabolism in Acidovorax avenae (strain ATCC 19860 / DSM 7227 / JCM 20985 / NCPPB 1011)
Subsystem of Path2Models BMID000000141860, a genome-scale metabolic model of Acidovorax avenae (strain ATCC 19860 / DSM 7227 / JCM 20985 / NCPPB 1011). It holds 19 reactions and 29 genes.
The model assigns no subsystems; reactions are grouped by the KEGG pathway of their KEGG reaction, so a group may be only a fragment of its pathway. Arrows are two-way because the pipeline did not curate directions.

- H2O + crotonoyl-CoA(4-) ⇌ (S)-3-hydroxybutanoyl-CoA(4-) in the intracellular. (S)-3-Hydroxybutanoyl-CoA hydro-lyase (EC 4.2.1.-, 4.2.1.116, 4.2.1.17, 4.2.1.55), encoded by ACAV_RS04055. KEGG R03026.
- H(+) + NADH(2-) + acetoacetyl-CoA(4-) ⇌ (S)-3-hydroxybutanoyl-CoA(4-) + NAD(+) in the intracellular. (S)-3-Hydroxybutanoyl-CoA:NAD+ oxidoreductase (EC 1.1.1.157, 1.1.1.211, 1.1.1.35), encoded by ACAV_RS11685 or ACAV_RS19850 or ACAV_RS20890 or ACAV_RS10905 or ACAV_RS20650. KEGG R01975.
- CoA + 2-oxoadipate(2-) + NAD(+) ⇌ NADH(2-) + CO(2) + glutaryl-CoA(5-) in the intracellular. 2-oxoadipate dehydrogenase complex (EC 1.2.1.52, 1.2.4.2, 1.8.1.4, 2.3.1.61), encoded by ACAV_RS09900. KEGG R01933.
- CO(2) + crotonoyl-CoA(4-) + a reduced electron-transfer flavoprotein ⇌ Electron-transferring flavoprotein + glutaryl-CoA(5-) in the intracellular. Glutaryl-CoA:(acceptor) 2,3-oxidoreductase (decarboxylating) (EC 1.3.8.6, 1.3.99.7), encoded by ACAV_RS15760. KEGG R02488.
- H2O + indole-3-acetaldehyde + NAD(+) ⇌ 2 H(+) + NADH(2-) + indole-3-acetate in the intracellular. Indole-3-acetaldehyde:NAD+ oxidoreductase (EC 1.2.1.3), encoded by ACAV_RS05140 or adh or ACAV_RS12125 or ACAV_RS12555 or ACAV_RS14300. KEGG R02678.
- H2O + indole-3-acetamide ⇌ NH4(+) + indole-3-acetate in the intracellular. Indole-3-acetamide amidohydrolase (EC 3.5.1.4), encoded by ACAV_RS01185 or ACAV_RS12030. KEGG R03096.
- H(+) + indole-3-acetonitrile + 2 H2O ⇌ H(+) + NH4(+) + indole-3-acetate in the intracellular. 3-Indoleacetonitrile aminohydrolase (EC 3.5.5.1), encoded by ACAV_RS22195 or ACAV_RS22805. KEGG R03093.
- 2 H(+) + NADH(2-) + (5-hydroxyindol-3-yl)acetate ⇌ (5-hydroxyindol-3-yl)acetaldehyde + H2O + NAD(+) in the intracellular. 5-Hydroxyindoleacetaldehyde:NAD+ oxidoreductase (EC 1.2.1.3), encoded by ACAV_RS05140 or adh or ACAV_RS12125 or ACAV_RS12555 or ACAV_RS14300. KEGG R04903.
- H(+) + (5-hydroxyindol-3-yl)acetate + hydrogen peroxide ⇌ (5-hydroxyindol-3-yl)acetaldehyde + H2O + dioxygen in the intracellular. 5-hydroxyindoleacetaldehyde:oxygen oxidoreductase (EC 1.2.3.1), encoded by ACAV_RS05140 or adh or ACAV_RS12125 or ACAV_RS12555 or ACAV_RS14300. KEGG R04904.
- 2 H(+) + 2 hydrogen peroxide + 2 superoxide + Cinnavalininate ⇌ 2 3-hydroxyanthranilate + 4 dioxygen in the intracellular. R02670 (EC 1.11.1.21, 1.11.1.6), encoded by katB or ACAV_RS19305 or katG. KEGG R02670.
- H2O + 3-hydroxy-L-kynurenine zwitterion ⇌ H(+) + L-alanine zwitterion + 3-hydroxyanthranilate in the intracellular. 3-Hydroxy-L-kynurenine hydrolase (EC 3.7.1.3), encoded by kynU. KEGG R02668.
- H(+) + N-formylanthranilate + L-alanine zwitterion ⇌ N-formyl-L-kynurenine zwitterion + H2O in the intracellular. Formylkynurenine hydrolase (EC 3.7.1.3), encoded by kynU. KEGG R03936.
- H(+) + L-kynurenine zwitterion + formate ⇌ N-formyl-L-kynurenine zwitterion + H2O in the intracellular. N-Formyl-L-kynurenine amidohydrolase (EC 3.5.1.9), encoded by kynB. KEGG R01959.
- dioxygen + L-tryptophan zwitterion ⇌ N-formyl-L-kynurenine zwitterion in the intracellular. L-tryptophan:oxygen 2,3-oxidoreductase (decyclizing) (EC 1.13.11.11, 1.13.11.52), encoded by kynA. KEGG R00678.
- H2O + L-kynurenine zwitterion ⇌ H(+) + anthranilate + L-alanine zwitterion in the intracellular. L-Kynurenine hydrolase (EC 3.7.1.3), encoded by kynU. KEGG R00987.
- H2O + N-formylanthranilate ⇌ H(+) + anthranilate + formate in the intracellular. N-Formylanthranilate amidohydrolase (EC 3.5.1.9), encoded by kynB. KEGG R00988.
- H2O + 5-hydroxy-N-formylkynurenine ⇌ H(+) + 5-hydroxy-L-kynurenine + formate in the intracellular. Aryl-formylamine amidohydrolase (EC 3.5.1.9), encoded by kynB. KEGG R04911.
- CoA + acetoacetyl-CoA(4-) ⇌ 2 acetyl-CoA(4-) in the intracellular. Acetyl-CoA:acetyl-CoA C-acetyltransferase (EC 2.3.1.16, 2.3.1.9), encoded by ACAV_RS00215 or ACAV_RS11690 or ACAV_RS13540 or ACAV_RS21135. KEGG R00238.
- indole-3-acetamide ⇌ indole-3-acetonitrile + H2O in the intracellular. Indole-3-acetamide hydro-lyase (EC 4.2.1.84), encoded by nthB or nthA. KEGG R04020.